One subsystem of The Consensus Genome-Scale Metabolic Model of Yeast (hongzhonglu/digital_cell_course), a genome-scale metabolic model of Saccharomyces cerevisiae S288C: 271 reactions and 21 genes (part 1 of 3).

1. alcohol dehydrogenase (glycerol, NADP), EC 1.1.1.-, 1.1.1.21
   D-glyceraldehyde + H+ + NADPH -> glycerol + NADP(+)  (cytoplasm)
   Genes: YPR1 or GRE3
   Evidence: PMID 12210903
   KEGG R01041; MetaNetX MNXR95711

2. dihydroxyacetone kinase, EC 2.7.1.28, 2.7.1.29
   ATP + glycerone -> ADP + dihydroxyacetone phosphate + H+  (cytoplasm)
   Genes: DAK2 or DAK1
   KEGG R01011; MetaNetX MNXR97361

3. glycerol-3-phosphatase, EC 3.1.3.21
   glycerol 3-phosphate + H2O -> glycerol + phosphate  (cytoplasm)
   Genes: GPP2 or GPP1
   KEGG R00841; MetaNetX MNXR99894

4. glycerol-3-phosphate acyltransferase (16:0), ER membrane, EC 2.3.1.15, 2.3.1.42
   2 H+ + palmitoyl-CoA + glycerol 3-phosphate -> CoA + 1-acyl-sn-glycerol 3-phosphate (16:0)  (endoplasmic reticulum membrane)
   Genes: SCT1 or GPT2
   Evidence: PMID 22345606
   Note: model.S(1281,1000) curated (PR #222)

5. 1-acyl-sn-glycerol-3-phosphate acyltransferase (1-16:0, 2-16:1), ER membrane, EC 2.3.1.23, 2.3.1.51
   palmitoleoyl-CoA(4-) + 1-acyl-sn-glycerol 3-phosphate (16:0) -> CoA + phosphatidate (1-16:0, 2-16:1)  (endoplasmic reticulum membrane)
   Genes: ALE1
   Evidence: PMID 22345606

6. PA phosphatase (1-16:0, 2-16:1), ER membrane, EC 3.1.3.4
   H2O + phosphatidate (1-16:0, 2-16:1) -> 2 H+ + phosphate + diglyceride (1-16:0, 2-16:1)  (endoplasmic reticulum membrane)
   Genes: PAH1
   Evidence: PMID 22345606
   Note: model.S(1281,1036) curated (PR #222)

7. diacylglycerol acyltransferase (1-16:0, 2-16:1, 3-16:0), ER membrane, EC 2.3.1.20, 2.3.1.22, 2.3.1.26
   palmitoyl-CoA + diglyceride (1-16:0, 2-16:1) -> CoA + triglyceride (1-16:0, 2-16:1, 3-16:0)  (endoplasmic reticulum membrane)
   Genes: ARE1 or ARE2 or DGA1
   Evidence: PMID 22345606

8. diacylglycerol acyltransferase (1-16:0, 2-16:1, 3-16:1), ER membrane, EC 2.3.1.20, 2.3.1.22, 2.3.1.26
   palmitoleoyl-CoA(4-) + diglyceride (1-16:0, 2-16:1) -> CoA + triglyceride (1-16:0, 2-16:1, 3-16:1)  (endoplasmic reticulum membrane)
   Genes: ARE1 or ARE2 or DGA1
   Evidence: PMID 22345606

9. PE (1-16:0, 2-16:1) diacylglycerol (1-16:0, 2-16:1) acyltransferase, ER membrane, EC 2.3.1.158
   diglyceride (1-16:0, 2-16:1) + phosphatidylethanolamine (1-16:0, 2-16:1) <-> triglyceride (1-16:0, 2-16:1, 3-16:1) + 1-acylglycerophosphoethanolamine (16:0)  (endoplasmic reticulum membrane)
   Genes: LRO1
   Evidence: PMID 22345606

10. PE (1-16:1, 2-16:1) diacylglycerol (1-16:0, 2-16:1) acyltransferase, ER membrane, EC 2.3.1.158
   diglyceride (1-16:0, 2-16:1) + phosphatidylethanolamine (1-16:1, 2-16:1) <-> triglyceride (1-16:0, 2-16:1, 3-16:1) + 1-acylglycerophosphoethanolamine (16:1)  (endoplasmic reticulum membrane)
   Genes: LRO1
   Evidence: PMID 22345606

11. PE (1-18:0, 2-16:1) diacylglycerol (1-16:0, 2-16:1) acyltransferase, ER membrane, EC 2.3.1.158
   diglyceride (1-16:0, 2-16:1) + phosphatidylethanolamine (1-18:0, 2-16:1) <-> triglyceride (1-16:0, 2-16:1, 3-16:1) + 1-acylglycerophosphoethanolamine (18:0)  (endoplasmic reticulum membrane)
   Genes: LRO1
   Evidence: PMID 22345606

12. PE (1-18:1, 2-16:1) diacylglycerol (1-16:0, 2-16:1) acyltransferase, ER membrane, EC 2.3.1.158
   diglyceride (1-16:0, 2-16:1) + phosphatidylethanolamine (1-18:1, 2-16:1) <-> triglyceride (1-16:0, 2-16:1, 3-16:1) + 1-acylglycerophosphoethanolamine (18:1)  (endoplasmic reticulum membrane)
   Genes: LRO1
   Evidence: PMID 22345606

13. PC (1-16:0, 2-16:1) diacylglycerol (1-16:0, 2-16:1) acyltransferase, ER membrane, EC 2.3.1.158
   diglyceride (1-16:0, 2-16:1) + phosphatidylcholine (1-16:0, 2-16:1) <-> triglyceride (1-16:0, 2-16:1, 3-16:1) + 1-acylglycerophosphocholine (16:0)  (endoplasmic reticulum membrane)
   Genes: LRO1
   Evidence: PMID 22345606

14. PC (1-16:1, 2-16:1) diacylglycerol (1-16:0, 2-16:1) acyltransferase, ER membrane, EC 2.3.1.158
   diglyceride (1-16:0, 2-16:1) + phosphatidylcholine (1-16:1, 2-16:1) <-> triglyceride (1-16:0, 2-16:1, 3-16:1) + 1-acylglycerophosphocholine (16:1)  (endoplasmic reticulum membrane)
   Genes: LRO1
   Evidence: PMID 22345606

15. PC (1-18:0, 2-16:1) diacylglycerol (1-16:0, 2-16:1) acyltransferase, ER membrane, EC 2.3.1.158
   diglyceride (1-16:0, 2-16:1) + phosphatidylcholine (1-18:0, 2-16:1) <-> triglyceride (1-16:0, 2-16:1, 3-16:1) + 1-acylglycerophosphocholine (18:0)  (endoplasmic reticulum membrane)
   Genes: LRO1
   Evidence: PMID 22345606

16. PC (1-18:1, 2-16:1) diacylglycerol (1-16:0, 2-16:1) acyltransferase, ER membrane, EC 2.3.1.158
   diglyceride (1-16:0, 2-16:1) + phosphatidylcholine (1-18:1, 2-16:1) <-> triglyceride (1-16:0, 2-16:1, 3-16:1) + 1-acylglycerophosphocholine (18:1)  (endoplasmic reticulum membrane)
   Genes: LRO1
   Evidence: PMID 22345606

17. PC (1-18:1, 2-18:1) diacylglycerol (1-16:0, 2-16:1) acyltransferase, ER membrane, EC 2.3.1.158
   diglyceride (1-16:0, 2-16:1) + phosphatidylcholine (1-18:1, 2-18:1) <-> triglyceride (1-16:0, 2-16:1, 3-18:1) + 1-acylglycerophosphocholine (18:1)  (endoplasmic reticulum membrane)
   Genes: LRO1
   Evidence: PMID 22345606

18. PE (1-16:0, 2-18:1) diacylglycerol (1-16:0, 2-16:1) acyltransferase, ER membrane, EC 2.3.1.158
   diglyceride (1-16:0, 2-16:1) + phosphatidylethanolamine (1-16:0, 2-18:1) <-> triglyceride (1-16:0, 2-16:1, 3-18:1) + 1-acylglycerophosphoethanolamine (16:0)  (endoplasmic reticulum membrane)
   Genes: LRO1
   Evidence: PMID 22345606

19. PE (1-16:1, 2-18:1) diacylglycerol (1-16:0, 2-16:1) acyltransferase, ER membrane, EC 2.3.1.158
   diglyceride (1-16:0, 2-16:1) + phosphatidylethanolamine (1-16:1, 2-18:1) <-> triglyceride (1-16:0, 2-16:1, 3-18:1) + 1-acylglycerophosphoethanolamine (16:1)  (endoplasmic reticulum membrane)
   Genes: LRO1
   Evidence: PMID 22345606

20. PE (1-18:0, 2-18:1) diacylglycerol (1-16:0, 2-16:1) acyltransferase, ER membrane, EC 2.3.1.158
   diglyceride (1-16:0, 2-16:1) + phosphatidylethanolamine (1-18:0, 2-18:1) <-> triglyceride (1-16:0, 2-16:1, 3-18:1) + 1-acylglycerophosphoethanolamine (18:0)  (endoplasmic reticulum membrane)
   Genes: LRO1
   Evidence: PMID 22345606

21. PE (1-18:1, 2-18:1) diacylglycerol (1-16:0, 2-16:1) acyltransferase, ER membrane, EC 2.3.1.158
   diglyceride (1-16:0, 2-16:1) + phosphatidylethanolamine (1-18:1, 2-18:1) <-> triglyceride (1-16:0, 2-16:1, 3-18:1) + 1-acylglycerophosphoethanolamine (18:1)  (endoplasmic reticulum membrane)
   Genes: LRO1
   Evidence: PMID 22345606

22. PC (1-16:0, 2-18:1) diacylglycerol (1-16:0, 2-16:1) acyltransferase, ER membrane, EC 2.3.1.158
   diglyceride (1-16:0, 2-16:1) + phosphatidylcholine (1-16:0, 2-18:1) <-> triglyceride (1-16:0, 2-16:1, 3-18:1) + 1-acylglycerophosphocholine (16:0)  (endoplasmic reticulum membrane)
   Genes: LRO1
   Evidence: PMID 22345606

23. PC (1-16:1, 2-18:1) diacylglycerol (1-16:0, 2-16:1) acyltransferase, ER membrane, EC 2.3.1.158
   diglyceride (1-16:0, 2-16:1) + phosphatidylcholine (1-16:1, 2-18:1) <-> triglyceride (1-16:0, 2-16:1, 3-18:1) + 1-acylglycerophosphocholine (16:1)  (endoplasmic reticulum membrane)
   Genes: LRO1
   Evidence: PMID 22345606

24. PC (1-18:0, 2-18:1) diacylglycerol (1-16:0, 2-16:1) acyltransferase, ER membrane, EC 2.3.1.158
   diglyceride (1-16:0, 2-16:1) + phosphatidylcholine (1-18:0, 2-18:1) <-> triglyceride (1-16:0, 2-16:1, 3-18:1) + 1-acylglycerophosphocholine (18:0)  (endoplasmic reticulum membrane)
   Genes: LRO1
   Evidence: PMID 22345606

25. PC (1-18:0, 2-16:1) diacylglycerol (1-16:1, 2-16:1) acyltransferase, ER membrane, EC 2.3.1.158
   diglyceride (1-16:1, 2-16:1) + phosphatidylcholine (1-18:0, 2-16:1) <-> triglyceride (1-16:1, 2-16:1, 3-16:1) + 1-acylglycerophosphocholine (18:0)  (endoplasmic reticulum membrane)
   Genes: LRO1
   Evidence: PMID 22345606

26. PE (1-16:0, 2-16:1) diacylglycerol (1-16:1, 2-16:1) acyltransferase, ER membrane, EC 2.3.1.158
   diglyceride (1-16:1, 2-16:1) + phosphatidylethanolamine (1-16:0, 2-16:1) <-> triglyceride (1-16:1, 2-16:1, 3-16:1) + 1-acylglycerophosphoethanolamine (16:0)  (endoplasmic reticulum membrane)
   Genes: LRO1
   Evidence: PMID 22345606

27. PE (1-16:1, 2-16:1) diacylglycerol (1-16:1, 2-16:1) acyltransferase, ER membrane, EC 2.3.1.158
   diglyceride (1-16:1, 2-16:1) + phosphatidylethanolamine (1-16:1, 2-16:1) <-> triglyceride (1-16:1, 2-16:1, 3-16:1) + 1-acylglycerophosphoethanolamine (16:1)  (endoplasmic reticulum membrane)
   Genes: LRO1
   Evidence: PMID 22345606

28. PE (1-18:0, 2-16:1) diacylglycerol (1-16:1, 2-16:1) acyltransferase, ER membrane, EC 2.3.1.158
   diglyceride (1-16:1, 2-16:1) + phosphatidylethanolamine (1-18:0, 2-16:1) <-> triglyceride (1-16:1, 2-16:1, 3-16:1) + 1-acylglycerophosphoethanolamine (18:0)  (endoplasmic reticulum membrane)
   Genes: LRO1
   Evidence: PMID 22345606

29. PE (1-18:1, 2-16:1) diacylglycerol (1-16:1, 2-16:1) acyltransferase, ER membrane, EC 2.3.1.158
   diglyceride (1-16:1, 2-16:1) + phosphatidylethanolamine (1-18:1, 2-16:1) <-> triglyceride (1-16:1, 2-16:1, 3-16:1) + 1-acylglycerophosphoethanolamine (18:1)  (endoplasmic reticulum membrane)
   Genes: LRO1
   Evidence: PMID 22345606

30. PC (1-16:0, 2-16:1) diacylglycerol (1-16:1, 2-16:1) acyltransferase, ER membrane, EC 2.3.1.158
   diglyceride (1-16:1, 2-16:1) + phosphatidylcholine (1-16:0, 2-16:1) <-> triglyceride (1-16:1, 2-16:1, 3-16:1) + 1-acylglycerophosphocholine (16:0)  (endoplasmic reticulum membrane)
   Genes: LRO1
   Evidence: PMID 22345606

31. PC (1-16:1, 2-16:1) diacylglycerol (1-16:1, 2-16:1) acyltransferase, ER membrane, EC 2.3.1.158
   diglyceride (1-16:1, 2-16:1) + phosphatidylcholine (1-16:1, 2-16:1) <-> triglyceride (1-16:1, 2-16:1, 3-16:1) + 1-acylglycerophosphocholine (16:1)  (endoplasmic reticulum membrane)
   Genes: LRO1
   Evidence: PMID 22345606

32. PC (1-18:1, 2-16:1) diacylglycerol (1-16:1, 2-16:1) acyltransferase, ER membrane, EC 2.3.1.158
   diglyceride (1-16:1, 2-16:1) + phosphatidylcholine (1-18:1, 2-16:1) <-> triglyceride (1-16:1, 2-16:1, 3-16:1) + 1-acylglycerophosphocholine (18:1)  (endoplasmic reticulum membrane)
   Genes: LRO1
   Evidence: PMID 22345606

33. PC (1-18:1, 2-18:1) diacylglycerol (1-16:1, 2-16:1) acyltransferase, ER membrane, EC 2.3.1.158
   diglyceride (1-16:1, 2-16:1) + phosphatidylcholine (1-18:1, 2-18:1) <-> triglyceride (1-16:1, 2-16:1, 3-18:1) + 1-acylglycerophosphocholine (18:1)  (endoplasmic reticulum membrane)
   Genes: LRO1
   Evidence: PMID 22345606

34. PE (1-16:0, 2-18:1) diacylglycerol (1-16:1, 2-16:1) acyltransferase, ER membrane, EC 2.3.1.158
   diglyceride (1-16:1, 2-16:1) + phosphatidylethanolamine (1-16:0, 2-18:1) <-> triglyceride (1-16:1, 2-16:1, 3-18:1) + 1-acylglycerophosphoethanolamine (16:0)  (endoplasmic reticulum membrane)
   Genes: LRO1
   Evidence: PMID 22345606

35. PE (1-16:1, 2-18:1) diacylglycerol (1-16:1, 2-16:1) acyltransferase, ER membrane, EC 2.3.1.158
   diglyceride (1-16:1, 2-16:1) + phosphatidylethanolamine (1-16:1, 2-18:1) <-> triglyceride (1-16:1, 2-16:1, 3-18:1) + 1-acylglycerophosphoethanolamine (16:1)  (endoplasmic reticulum membrane)
   Genes: LRO1
   Evidence: PMID 22345606

36. PE (1-18:0, 2-18:1) diacylglycerol (1-16:1, 2-16:1) acyltransferase, ER membrane, EC 2.3.1.158
   diglyceride (1-16:1, 2-16:1) + phosphatidylethanolamine (1-18:0, 2-18:1) <-> triglyceride (1-16:1, 2-16:1, 3-18:1) + 1-acylglycerophosphoethanolamine (18:0)  (endoplasmic reticulum membrane)
   Genes: LRO1
   Evidence: PMID 22345606

37. PE (1-18:1, 2-18:1) diacylglycerol (1-16:1, 2-16:1) acyltransferase, ER membrane, EC 2.3.1.158
   diglyceride (1-16:1, 2-16:1) + phosphatidylethanolamine (1-18:1, 2-18:1) <-> triglyceride (1-16:1, 2-16:1, 3-18:1) + 1-acylglycerophosphoethanolamine (18:1)  (endoplasmic reticulum membrane)
   Genes: LRO1
   Evidence: PMID 22345606

38. PC (1-16:0, 2-18:1) diacylglycerol (1-16:1, 2-16:1) acyltransferase, ER membrane, EC 2.3.1.158
   diglyceride (1-16:1, 2-16:1) + phosphatidylcholine (1-16:0, 2-18:1) <-> triglyceride (1-16:1, 2-16:1, 3-18:1) + 1-acylglycerophosphocholine (16:0)  (endoplasmic reticulum membrane)
   Genes: LRO1
   Evidence: PMID 22345606

39. PC (1-16:1, 2-18:1) diacylglycerol (1-16:1, 2-16:1) acyltransferase, ER membrane, EC 2.3.1.158
   diglyceride (1-16:1, 2-16:1) + phosphatidylcholine (1-16:1, 2-18:1) <-> triglyceride (1-16:1, 2-16:1, 3-18:1) + 1-acylglycerophosphocholine (16:1)  (endoplasmic reticulum membrane)
   Genes: LRO1
   Evidence: PMID 22345606

40. PC (1-18:0, 2-18:1) diacylglycerol (1-16:1, 2-16:1) acyltransferase, ER membrane, EC 2.3.1.158
   diglyceride (1-16:1, 2-16:1) + phosphatidylcholine (1-18:0, 2-18:1) <-> triglyceride (1-16:1, 2-16:1, 3-18:1) + 1-acylglycerophosphocholine (18:0)  (endoplasmic reticulum membrane)
   Genes: LRO1
   Evidence: PMID 22345606

41. PC (1-18:0, 2-16:1) diacylglycerol (1-18:0, 2-16:1) acyltransferase, ER membrane, EC 2.3.1.158
   diglyceride (1-18:0, 2-16:1) + phosphatidylcholine (1-18:0, 2-16:1) <-> triglyceride (1-18:0, 2-16:1, 3-16:1) + 1-acylglycerophosphocholine (18:0)  (endoplasmic reticulum membrane)
   Genes: LRO1
   Evidence: PMID 22345606

42. PE (1-16:0, 2-16:1) diacylglycerol (1-18:0, 2-16:1) acyltransferase, ER membrane, EC 2.3.1.158
   diglyceride (1-18:0, 2-16:1) + phosphatidylethanolamine (1-16:0, 2-16:1) <-> triglyceride (1-18:0, 2-16:1, 3-16:1) + 1-acylglycerophosphoethanolamine (16:0)  (endoplasmic reticulum membrane)
   Genes: LRO1
   Evidence: PMID 22345606

43. PE (1-16:1, 2-16:1) diacylglycerol (1-18:0, 2-16:1) acyltransferase, ER membrane, EC 2.3.1.158
   diglyceride (1-18:0, 2-16:1) + phosphatidylethanolamine (1-16:1, 2-16:1) <-> triglyceride (1-18:0, 2-16:1, 3-16:1) + 1-acylglycerophosphoethanolamine (16:1)  (endoplasmic reticulum membrane)
   Genes: LRO1
   Evidence: PMID 22345606

44. PE (1-18:0, 2-16:1) diacylglycerol (1-18:0, 2-16:1) acyltransferase, ER membrane, EC 2.3.1.158
   diglyceride (1-18:0, 2-16:1) + phosphatidylethanolamine (1-18:0, 2-16:1) <-> triglyceride (1-18:0, 2-16:1, 3-16:1) + 1-acylglycerophosphoethanolamine (18:0)  (endoplasmic reticulum membrane)
   Genes: LRO1
   Evidence: PMID 22345606

45. PE (1-18:1, 2-16:1) diacylglycerol (1-18:0, 2-16:1) acyltransferase, ER membrane, EC 2.3.1.158
   diglyceride (1-18:0, 2-16:1) + phosphatidylethanolamine (1-18:1, 2-16:1) <-> triglyceride (1-18:0, 2-16:1, 3-16:1) + 1-acylglycerophosphoethanolamine (18:1)  (endoplasmic reticulum membrane)
   Genes: LRO1
   Evidence: PMID 22345606

46. PC (1-16:0, 2-16:1) diacylglycerol (1-18:0, 2-16:1) acyltransferase, ER membrane, EC 2.3.1.158
   diglyceride (1-18:0, 2-16:1) + phosphatidylcholine (1-16:0, 2-16:1) <-> triglyceride (1-18:0, 2-16:1, 3-16:1) + 1-acylglycerophosphocholine (16:0)  (endoplasmic reticulum membrane)
   Genes: LRO1
   Evidence: PMID 22345606

47. PC (1-16:1, 2-16:1) diacylglycerol (1-18:0, 2-16:1) acyltransferase, ER membrane, EC 2.3.1.158
   diglyceride (1-18:0, 2-16:1) + phosphatidylcholine (1-16:1, 2-16:1) <-> triglyceride (1-18:0, 2-16:1, 3-16:1) + 1-acylglycerophosphocholine (16:1)  (endoplasmic reticulum membrane)
   Genes: LRO1
   Evidence: PMID 22345606

48. PC (1-18:1, 2-16:1) diacylglycerol (1-18:0, 2-16:1) acyltransferase, ER membrane, EC 2.3.1.158
   diglyceride (1-18:0, 2-16:1) + phosphatidylcholine (1-18:1, 2-16:1) <-> triglyceride (1-18:0, 2-16:1, 3-16:1) + 1-acylglycerophosphocholine (18:1)  (endoplasmic reticulum membrane)
   Genes: LRO1
   Evidence: PMID 22345606

49. PC (1-18:1, 2-18:1) diacylglycerol (1-18:0, 2-16:1) acyltransferase, ER membrane, EC 2.3.1.158
   diglyceride (1-18:0, 2-16:1) + phosphatidylcholine (1-18:1, 2-18:1) <-> triglyceride (1-18:0, 2-16:1, 3-18:1) + 1-acylglycerophosphocholine (18:1)  (endoplasmic reticulum membrane)
   Genes: LRO1
   Evidence: PMID 22345606

50. PE (1-16:0, 2-18:1) diacylglycerol (1-18:0, 2-16:1) acyltransferase, ER membrane, EC 2.3.1.158
   diglyceride (1-18:0, 2-16:1) + phosphatidylethanolamine (1-16:0, 2-18:1) <-> triglyceride (1-18:0, 2-16:1, 3-18:1) + 1-acylglycerophosphoethanolamine (16:0)  (endoplasmic reticulum membrane)
   Genes: LRO1
   Evidence: PMID 22345606

51. PE (1-16:1, 2-18:1) diacylglycerol (1-18:0, 2-16:1) acyltransferase, ER membrane, EC 2.3.1.158
   diglyceride (1-18:0, 2-16:1) + phosphatidylethanolamine (1-16:1, 2-18:1) <-> triglyceride (1-18:0, 2-16:1, 3-18:1) + 1-acylglycerophosphoethanolamine (16:1)  (endoplasmic reticulum membrane)
   Genes: LRO1
   Evidence: PMID 22345606

52. PE (1-18:0, 2-18:1) diacylglycerol (1-18:0, 2-16:1) acyltransferase, ER membrane, EC 2.3.1.158
   diglyceride (1-18:0, 2-16:1) + phosphatidylethanolamine (1-18:0, 2-18:1) <-> triglyceride (1-18:0, 2-16:1, 3-18:1) + 1-acylglycerophosphoethanolamine (18:0)  (endoplasmic reticulum membrane)
   Genes: LRO1
   Evidence: PMID 22345606

53. PE (1-18:1, 2-18:1) diacylglycerol (1-18:0, 2-16:1) acyltransferase, ER membrane, EC 2.3.1.158
   diglyceride (1-18:0, 2-16:1) + phosphatidylethanolamine (1-18:1, 2-18:1) <-> triglyceride (1-18:0, 2-16:1, 3-18:1) + 1-acylglycerophosphoethanolamine (18:1)  (endoplasmic reticulum membrane)
   Genes: LRO1
   Evidence: PMID 22345606

54. PC (1-16:0, 2-18:1) diacylglycerol (1-18:0, 2-16:1) acyltransferase, ER membrane, EC 2.3.1.158
   diglyceride (1-18:0, 2-16:1) + phosphatidylcholine (1-16:0, 2-18:1) <-> triglyceride (1-18:0, 2-16:1, 3-18:1) + 1-acylglycerophosphocholine (16:0)  (endoplasmic reticulum membrane)
   Genes: LRO1
   Evidence: PMID 22345606

55. PC (1-16:1, 2-18:1) diacylglycerol (1-18:0, 2-16:1) acyltransferase, ER membrane, EC 2.3.1.158
   diglyceride (1-18:0, 2-16:1) + phosphatidylcholine (1-16:1, 2-18:1) <-> triglyceride (1-18:0, 2-16:1, 3-18:1) + 1-acylglycerophosphocholine (16:1)  (endoplasmic reticulum membrane)
   Genes: LRO1
   Evidence: PMID 22345606

56. PC (1-18:0, 2-18:1) diacylglycerol (1-18:0, 2-16:1) acyltransferase, ER membrane, EC 2.3.1.158
   diglyceride (1-18:0, 2-16:1) + phosphatidylcholine (1-18:0, 2-18:1) <-> triglyceride (1-18:0, 2-16:1, 3-18:1) + 1-acylglycerophosphocholine (18:0)  (endoplasmic reticulum membrane)
   Genes: LRO1
   Evidence: PMID 22345606

57. PC (1-18:0, 2-16:1) diacylglycerol (1-18:1, 2-16:1) acyltransferase, ER membrane, EC 2.3.1.158
   diglyceride (1-18:1, 2-16:1) + phosphatidylcholine (1-18:0, 2-16:1) <-> triglyceride (1-18:1, 2-16:1, 3-16:1) + 1-acylglycerophosphocholine (18:0)  (endoplasmic reticulum membrane)
   Genes: LRO1
   Evidence: PMID 22345606

58. PE (1-16:0, 2-16:1) diacylglycerol (1-18:1, 2-16:1) acyltransferase, ER membrane, EC 2.3.1.158
   diglyceride (1-18:1, 2-16:1) + phosphatidylethanolamine (1-16:0, 2-16:1) <-> triglyceride (1-18:1, 2-16:1, 3-16:1) + 1-acylglycerophosphoethanolamine (16:0)  (endoplasmic reticulum membrane)
   Genes: LRO1
   Evidence: PMID 22345606

59. PE (1-16:1, 2-16:1) diacylglycerol (1-18:1, 2-16:1) acyltransferase, ER membrane, EC 2.3.1.158
   diglyceride (1-18:1, 2-16:1) + phosphatidylethanolamine (1-16:1, 2-16:1) <-> triglyceride (1-18:1, 2-16:1, 3-16:1) + 1-acylglycerophosphoethanolamine (16:1)  (endoplasmic reticulum membrane)
   Genes: LRO1
   Evidence: PMID 22345606

60. PE (1-18:0, 2-16:1) diacylglycerol (1-18:1, 2-16:1) acyltransferase, ER membrane, EC 2.3.1.158
   diglyceride (1-18:1, 2-16:1) + phosphatidylethanolamine (1-18:0, 2-16:1) <-> triglyceride (1-18:1, 2-16:1, 3-16:1) + 1-acylglycerophosphoethanolamine (18:0)  (endoplasmic reticulum membrane)
   Genes: LRO1
   Evidence: PMID 22345606

61. PE (1-18:1, 2-16:1) diacylglycerol (1-18:1, 2-16:1) acyltransferase, ER membrane, EC 2.3.1.158
   diglyceride (1-18:1, 2-16:1) + phosphatidylethanolamine (1-18:1, 2-16:1) <-> triglyceride (1-18:1, 2-16:1, 3-16:1) + 1-acylglycerophosphoethanolamine (18:1)  (endoplasmic reticulum membrane)
   Genes: LRO1
   Evidence: PMID 22345606

62. PC (1-16:0, 2-16:1) diacylglycerol (1-18:1, 2-16:1) acyltransferase, ER membrane, EC 2.3.1.158
   diglyceride (1-18:1, 2-16:1) + phosphatidylcholine (1-16:0, 2-16:1) <-> triglyceride (1-18:1, 2-16:1, 3-16:1) + 1-acylglycerophosphocholine (16:0)  (endoplasmic reticulum membrane)
   Genes: LRO1
   Evidence: PMID 22345606

63. PC (1-16:1, 2-16:1) diacylglycerol (1-18:1, 2-16:1) acyltransferase, ER membrane, EC 2.3.1.158
   diglyceride (1-18:1, 2-16:1) + phosphatidylcholine (1-16:1, 2-16:1) <-> triglyceride (1-18:1, 2-16:1, 3-16:1) + 1-acylglycerophosphocholine (16:1)  (endoplasmic reticulum membrane)
   Genes: LRO1
   Evidence: PMID 22345606

64. PC (1-18:1, 2-16:1) diacylglycerol (1-18:1, 2-16:1) acyltransferase, ER membrane, EC 2.3.1.158
   diglyceride (1-18:1, 2-16:1) + phosphatidylcholine (1-18:1, 2-16:1) <-> triglyceride (1-18:1, 2-16:1, 3-16:1) + 1-acylglycerophosphocholine (18:1)  (endoplasmic reticulum membrane)
   Genes: LRO1
   Evidence: PMID 22345606

65. PC (1-18:1, 2-18:1) diacylglycerol (1-18:1, 2-16:1) acyltransferase, ER membrane, EC 2.3.1.158
   diglyceride (1-18:1, 2-16:1) + phosphatidylcholine (1-18:1, 2-18:1) <-> triglyceride (1-18:1, 2-16:1, 3-18:1) + 1-acylglycerophosphocholine (18:1)  (endoplasmic reticulum membrane)
   Genes: LRO1
   Evidence: PMID 22345606

66. PE (1-16:0, 2-18:1) diacylglycerol (1-18:1, 2-16:1) acyltransferase, ER membrane, EC 2.3.1.158
   diglyceride (1-18:1, 2-16:1) + phosphatidylethanolamine (1-16:0, 2-18:1) <-> triglyceride (1-18:1, 2-16:1, 3-18:1) + 1-acylglycerophosphoethanolamine (16:0)  (endoplasmic reticulum membrane)
   Genes: LRO1
   Evidence: PMID 22345606

67. PE (1-16:1, 2-18:1) diacylglycerol (1-18:1, 2-16:1) acyltransferase, ER membrane, EC 2.3.1.158
   diglyceride (1-18:1, 2-16:1) + phosphatidylethanolamine (1-16:1, 2-18:1) <-> triglyceride (1-18:1, 2-16:1, 3-18:1) + 1-acylglycerophosphoethanolamine (16:1)  (endoplasmic reticulum membrane)
   Genes: LRO1
   Evidence: PMID 22345606

68. PE (1-18:0, 2-18:1) diacylglycerol (1-18:1, 2-16:1) acyltransferase, ER membrane, EC 2.3.1.158
   diglyceride (1-18:1, 2-16:1) + phosphatidylethanolamine (1-18:0, 2-18:1) <-> triglyceride (1-18:1, 2-16:1, 3-18:1) + 1-acylglycerophosphoethanolamine (18:0)  (endoplasmic reticulum membrane)
   Genes: LRO1
   Evidence: PMID 22345606

69. PE (1-18:1, 2-18:1) diacylglycerol (1-18:1, 2-16:1) acyltransferase, ER membrane, EC 2.3.1.158
   diglyceride (1-18:1, 2-16:1) + phosphatidylethanolamine (1-18:1, 2-18:1) <-> triglyceride (1-18:1, 2-16:1, 3-18:1) + 1-acylglycerophosphoethanolamine (18:1)  (endoplasmic reticulum membrane)
   Genes: LRO1
   Evidence: PMID 22345606

70. PC (1-16:0, 2-18:1) diacylglycerol (1-18:1, 2-16:1) acyltransferase, ER membrane, EC 2.3.1.158
   diglyceride (1-18:1, 2-16:1) + phosphatidylcholine (1-16:0, 2-18:1) <-> triglyceride (1-18:1, 2-16:1, 3-18:1) + 1-acylglycerophosphocholine (16:0)  (endoplasmic reticulum membrane)
   Genes: LRO1
   Evidence: PMID 22345606

71. PC (1-16:1, 2-18:1) diacylglycerol (1-18:1, 2-16:1) acyltransferase, ER membrane, EC 2.3.1.158
   diglyceride (1-18:1, 2-16:1) + phosphatidylcholine (1-16:1, 2-18:1) <-> triglyceride (1-18:1, 2-16:1, 3-18:1) + 1-acylglycerophosphocholine (16:1)  (endoplasmic reticulum membrane)
   Genes: LRO1
   Evidence: PMID 22345606

72. PC (1-18:0, 2-18:1) diacylglycerol (1-18:1, 2-16:1) acyltransferase, ER membrane, EC 2.3.1.158
   diglyceride (1-18:1, 2-16:1) + phosphatidylcholine (1-18:0, 2-18:1) <-> triglyceride (1-18:1, 2-16:1, 3-18:1) + 1-acylglycerophosphocholine (18:0)  (endoplasmic reticulum membrane)
   Genes: LRO1
   Evidence: PMID 22345606

73. PC (1-18:0, 2-16:1) diacylglycerol (1-16:0, 2-18:1) acyltransferase, ER membrane, EC 2.3.1.158
   diglyceride (1-16:0, 2-18:1) + phosphatidylcholine (1-18:0, 2-16:1) <-> triglyceride (1-16:0, 2-18:1, 3-16:1) + 1-acylglycerophosphocholine (18:0)  (endoplasmic reticulum membrane)
   Genes: LRO1
   Evidence: PMID 22345606

74. PE (1-16:0, 2-16:1) diacylglycerol (1-16:0, 2-18:1) acyltransferase, ER membrane, EC 2.3.1.158
   diglyceride (1-16:0, 2-18:1) + phosphatidylethanolamine (1-16:0, 2-16:1) <-> triglyceride (1-16:0, 2-18:1, 3-16:1) + 1-acylglycerophosphoethanolamine (16:0)  (endoplasmic reticulum membrane)
   Genes: LRO1
   Evidence: PMID 22345606

75. PE (1-16:1, 2-16:1) diacylglycerol (1-16:0, 2-18:1) acyltransferase, ER membrane, EC 2.3.1.158
   diglyceride (1-16:0, 2-18:1) + phosphatidylethanolamine (1-16:1, 2-16:1) <-> triglyceride (1-16:0, 2-18:1, 3-16:1) + 1-acylglycerophosphoethanolamine (16:1)  (endoplasmic reticulum membrane)
   Genes: LRO1
   Evidence: PMID 22345606

76. PE (1-18:0, 2-16:1) diacylglycerol (1-16:0, 2-18:1) acyltransferase, ER membrane, EC 2.3.1.158
   diglyceride (1-16:0, 2-18:1) + phosphatidylethanolamine (1-18:0, 2-16:1) <-> triglyceride (1-16:0, 2-18:1, 3-16:1) + 1-acylglycerophosphoethanolamine (18:0)  (endoplasmic reticulum membrane)
   Genes: LRO1
   Evidence: PMID 22345606

77. PE (1-18:1, 2-16:1) diacylglycerol (1-16:0, 2-18:1) acyltransferase, ER membrane, EC 2.3.1.158
   diglyceride (1-16:0, 2-18:1) + phosphatidylethanolamine (1-18:1, 2-16:1) <-> triglyceride (1-16:0, 2-18:1, 3-16:1) + 1-acylglycerophosphoethanolamine (18:1)  (endoplasmic reticulum membrane)
   Genes: LRO1
   Evidence: PMID 22345606

78. PC (1-16:0, 2-16:1) diacylglycerol (1-16:0, 2-18:1) acyltransferase, ER membrane, EC 2.3.1.158
   diglyceride (1-16:0, 2-18:1) + phosphatidylcholine (1-16:0, 2-16:1) <-> triglyceride (1-16:0, 2-18:1, 3-16:1) + 1-acylglycerophosphocholine (16:0)  (endoplasmic reticulum membrane)
   Genes: LRO1
   Evidence: PMID 22345606

79. PC (1-16:1, 2-16:1) diacylglycerol (1-16:0, 2-18:1) acyltransferase, ER membrane, EC 2.3.1.158
   diglyceride (1-16:0, 2-18:1) + phosphatidylcholine (1-16:1, 2-16:1) <-> triglyceride (1-16:0, 2-18:1, 3-16:1) + 1-acylglycerophosphocholine (16:1)  (endoplasmic reticulum membrane)
   Genes: LRO1
   Evidence: PMID 22345606

80. PC (1-18:1, 2-16:1) diacylglycerol (1-16:0, 2-18:1) acyltransferase, ER membrane, EC 2.3.1.158
   diglyceride (1-16:0, 2-18:1) + phosphatidylcholine (1-18:1, 2-16:1) <-> triglyceride (1-16:0, 2-18:1, 3-16:1) + 1-acylglycerophosphocholine (18:1)  (endoplasmic reticulum membrane)
   Genes: LRO1
   Evidence: PMID 22345606

81. PC (1-18:1, 2-18:1) diacylglycerol (1-16:0, 2-18:1) acyltransferase, ER membrane, EC 2.3.1.158
   diglyceride (1-16:0, 2-18:1) + phosphatidylcholine (1-18:1, 2-18:1) <-> triglyceride (1-16:0, 2-18:1, 3-18:1) + 1-acylglycerophosphocholine (18:1)  (endoplasmic reticulum membrane)
   Genes: LRO1
   Evidence: PMID 22345606

82. PE (1-16:0, 2-18:1) diacylglycerol (1-16:0, 2-18:1) acyltransferase, ER membrane, EC 2.3.1.158
   diglyceride (1-16:0, 2-18:1) + phosphatidylethanolamine (1-16:0, 2-18:1) <-> triglyceride (1-16:0, 2-18:1, 3-18:1) + 1-acylglycerophosphoethanolamine (16:0)  (endoplasmic reticulum membrane)
   Genes: LRO1
   Evidence: PMID 22345606

83. PE (1-16:1, 2-18:1) diacylglycerol (1-16:0, 2-18:1) acyltransferase, ER membrane, EC 2.3.1.158
   diglyceride (1-16:0, 2-18:1) + phosphatidylethanolamine (1-16:1, 2-18:1) <-> triglyceride (1-16:0, 2-18:1, 3-18:1) + 1-acylglycerophosphoethanolamine (16:1)  (endoplasmic reticulum membrane)
   Genes: LRO1
   Evidence: PMID 22345606

Subsystem: Glycerolipid metabolism